One subsystem of Microcystis_aeruginosa_PCC_9807_net_KBase_model (jackmeersman/ComputationalBiologyResearch), a genome-scale metabolic model of Microcystis aeruginosa PCC 9807: 6 reactions and 13 genes.
The model file names no subsystems; reactions are grouped by the subsystem or pathway that their identifiers have in BiGG, VMH, KEGG or MetaCyc, so a group may be only a fragment of its pathway.

reaction | equation | compartment | EC | gene rule | PMID
dTTP:alpha-D-glucose-1-phosphate thymidylyltransferase | Glucose-1-phosphate + TTP <-> PPi + dTDPglucose | cytosol_0 | 2.7.7.24 | kb|g.24954.CDS.827 | -
dTDPglucose 4,6-hydro-lyase | dTDPglucose -> H2O + dTDP-4-oxo-6-deoxy-D-glucose | cytosol_0 | 4.2.1.46 | kb|g.24954.CDS.2783 or kb|g.24954.CDS.4249 or kb|g.24954.CDS.1143 or kb|g.24954.CDS.3534 or kb|g.24954.CDS.1048 or kb|g.24954.CDS.1449 | -
dTDP-4-dehydro-6-deoxy-D-glucose 3,5-epimerase | dTDP-4-oxo-6-deoxy-D-glucose <-> dTDP-4-oxo-L-rhamnose | cytosol_0 | 5.1.3.13 | kb|g.24954.CDS.363 | -
dTDP-6-deoxy-L-mannose:NADP+ 4-oxidoreductase | NADP + dTDP-rhamnose <-> NADPH + H+ + dTDP-4-oxo-L-rhamnose | cytosol_0 | 1.1.1.133 | ((kb|g.24954.CDS.512 or kb|g.24954.CDS.3762)) or ((kb|g.24954.CDS.3762 or kb|g.24954.CDS.512)) | -
1D myo Inositol 3 phosphate phosphohydrolase | H2O + Inositol 3-phosphate -> Phosphate + L-Inositol | cytosol_0 | 3.1.3.25 | kb|g.24954.CDS.3437 | -
ATP:D-glucose 6-phosphotransferase | ATP + D-Glucose <-> ADP + H+ + D-glucose-6-phosphate | cytosol_0 | 2.7.1.1, 2.7.1.2 | kb|g.24954.CDS.4004 or kb|g.24954.CDS.4794 | -

Genes: kb|g.24954.CDS.363, kb|g.24954.CDS.2783, kb|g.24954.CDS.4249, kb|g.24954.CDS.1143, kb|g.24954.CDS.3534, kb|g.24954.CDS.1048, kb|g.24954.CDS.1449, kb|g.24954.CDS.827, kb|g.24954.CDS.3437, kb|g.24954.CDS.4004, kb|g.24954.CDS.4794, kb|g.24954.CDS.512, kb|g.24954.CDS.3762

Subsystem: Streptomycin biosynthesis